One subsystem of 78344.0 (lanl/friendlyNets), a genome-scale metabolic model of Bifidobacterium pullorum subsp. gallinarum: 64 reactions and 96 genes.
The model file names no subsystems; reactions are grouped by the subsystem or pathway that their identifiers have in BiGG, VMH, KEGG or MetaCyc, so a group may be only a fragment of its pathway.

1. Transport of dicarboxylates, extracellular, EC 2.A.56.-.-
   H+ [extracellular space] + Fumarate [extracellular space] <-> Fumarate [cytosol] + H+ [cytosol]
   Genes: WP_043168992.1

2. Transport of succinate, extracellular, EC 2.A.56.-.-
   Succinate [extracellular space] + H+ [extracellular space] <-> Succinate [cytosol] + H+ [cytosol]
   Genes: WP_043168992.1

3. Lead (Pb+2) ABC transporter
   Pb [cytosol] + H2O [cytosol] + ATP [cytosol] -> Pb [extracellular space] + ADP [cytosol] + Phosphate [cytosol] + H+ [cytosol]
   Genes: WP_129237714.1

4. phosphate ABC transporter permease protein
   PPi [cytosol] + H+ [cytosol] -> PPi [extracellular space] + H+ [extracellular space]
   Genes: WP_129237221.1

5. Cadmium-translocating P-type ATPase, EC 3.6.3.3, 3.6.3.46, 3.A.3.-.-
   Cd2+ [cytosol] + H2O [cytosol] + ATP [cytosol] -> Cd2+ [extracellular space] + ADP [cytosol] + Phosphate [cytosol] + H+ [cytosol]
   Genes: WP_129237714.1

6. cadminum transport out via antiport
   H+ [extracellular space] + K+ [extracellular space] + Cd2+ [cytosol] <-> H+ [cytosol] + K+ [cytosol] + Cd2+ [extracellular space]
   Genes: WP_129237000.1

7. H2Ot5
   H2O [cytosol] -> H2O [extracellular space]
   Genes: WP_129237356.1

8. NAD(P) transhydrogenase (periplasm), EC 1.6.1.1
   NADH [cytosol] + NADP [cytosol] + 2 H+ [extracellular space] <-> NAD [cytosol] + NADPH [cytosol] + 2 H+ [cytosol]
   Genes: ABDZ49_RS01510 [WP_033507434.1] or WP_129237297.1 or WP_129237298.1

9. oligopeptide-transporting ATPase, EC 3.6.3.23, 3.A.1.5.-
   Cys-Gly [extracellular space] + H2O [cytosol] + ATP [cytosol] -> Cys-Gly [cytosol] + ADP [cytosol] + Phosphate [cytosol] + H+ [cytosol]
   Genes: WP_034530770.1 or WP_129237845.1 or WP_129238285.1 or WP_033509783.1 or WP_129237111.1 or WP_129237112.1 or WP_240685211.1

10. Ammonia transport via diffusion
   NH3 [extracellular space] <-> NH3 [cytosol]
   Genes: WP_129236742.1

11. arginine/ornithine antiporter (periplasm)
   L-Arginine [extracellular space] + Ornithine [cytosol] <-> Ornithine [extracellular space] + L-Arginine [cytosol]
   Genes: WP_240685254.1

12. nickel transport via ABC system, EC 3.6.3.24, 7.2.2.i
   Ni2+ [extracellular space] + H2O [cytosol] + ATP [cytosol] -> Ni2+ [cytosol] + ADP [cytosol] + Phosphate [cytosol] + H+ [cytosol]
   Genes: WP_033509781.1 or WP_129237844.1

13. potassium irreversible transport via proton symporter, EC 2.A.37.-.-
   K+ [extracellular space] + H+ [extracellular space] <-> K+ [cytosol] + H+ [cytosol]
   Genes: WP_129238178.1

14. phosphate-transporting ATPase, EC 3.6.3.27, 3.A.1.7.-, 7.3.2.1
   Phosphate [extracellular space] + H2O [cytosol] + ATP [cytosol] -> ADP [cytosol] + 2 Phosphate [cytosol] + H+ [cytosol]
   Genes: WP_033508316.1 or WP_129237497.1 or WP_129237166.1 or WP_129236718.1 or WP_129236813.1 or WP_129237306.1 or WP_129237720.1 or WP_129237538.1 or WP_164999791.1 or WP_129238006.1 or WP_129238008.1

15. Gly-Cys ABC transporters, EC 3.A.1.5.-
   Gly-Cys [extracellular space] + H2O [cytosol] + ATP [cytosol] -> ADP [cytosol] + Phosphate [cytosol] + H+ [cytosol] + Gly-Cys [cytosol]
   Genes: WP_129237843.1

16. Xanthine ion-coupled transport, EC 2.A.40.-.-
   XAN [extracellular space] + H+ [extracellular space] <-> H+ [cytosol] + XAN [cytosol]
   Genes: WP_129237228.1

17. allantoin transport in via proton symport
   Allantoin [extracellular space] + H+ [extracellular space] <-> Allantoin [cytosol] + H+ [cytosol]
   Genes: WP_129237140.1

18. riboflavin transport in via proton symport
   Riboflavin [extracellular space] + H+ [extracellular space] <-> H+ [cytosol] + Riboflavin [cytosol]
   Genes: WP_129237725.1

19. ATP phosphohydrolase (disaccharide-importing), EC 3.6.3.18
   Amylotriose [extracellular space] + H2O [cytosol] + ATP [cytosol] -> Amylotriose [cytosol] + ADP [cytosol] + Phosphate [cytosol] + H+ [cytosol]
   Genes: WP_129236638.1

20. cytosine transport in via proton symport
   Cytosine [extracellular space] + H+ [extracellular space] <-> Cytosine [cytosol] + H+ [cytosol]
   Genes: WP_129237140.1

21. K(+)-importing ATPase, EC 3.6.3.10, 3.6.3.12, 7.2.2.d
   H2O [cytosol] + ATP [cytosol] + K+ [extracellular space] -> ADP [cytosol] + Phosphate [cytosol] + H+ [cytosol] + K+ [cytosol]
   Genes: WP_129237369.1 or WP_029680215.1 or WP_240685187.1

22. Thiamine transporter
   Thiamin [extracellular space] + H+ [extracellular space] <-> Thiamin [cytosol] + H+ [cytosol]
   Genes: WP_129237140.1

23. iron (II) transport via diffusion (extracellular to periplasm)
   Fe2+ [cytosol] <-> Fe2+ [extracellular space]
   Genes: WP_240685210.1

24. Maltose-ABC transport, EC 3.6.3.18, 3.6.3.19, 3.A.1.1.-
   Maltose [extracellular space] + H2O [cytosol] + ATP [cytosol] -> ADP [cytosol] + Phosphate [cytosol] + H+ [cytosol] + Maltose [cytosol]
   Genes: WP_129236580.1 or WP_129236638.1 or WP_129236579.1 or WP_129238174.1 or WP_129236731.1 or WP_129237084.1 or WP_129236853.1 or WP_238556892.1 or WP_129238170.1 or WP_129237851.1 or WP_129237880.1 or WP_164999803.1 or WP_238556883.1 or WP_240685246.1 or WP_129238147.1 or WP_129236890.1 or WP_129236765.1 or WP_129236732.1 or WP_129236891.1 or WP_129238146.1 or WP_129236927.1 or WP_205730443.1 or WP_129236712.1 or WP_033508783.1 or WP_129236766.1 or WP_033509606.1 or WP_033508186.1 or WP_015512526.1 or WP_129237956.1 or WP_240685230.1 or WP_129236642.1 or WP_129237879.1 or WP_129236854.1 or WP_129237085.1 or WP_240685238.1 or WP_129236578.1

25. Inorganic phosphate transporter, EC 2.A.20.-.-
   Phosphate [cytosol] + H+ [cytosol] -> Phosphate [extracellular space] + H+ [extracellular space]
   Genes: WP_129237221.1

26. L-tryptophan transport in via proton symport, EC 2.A.3.1.-
   L-Tryptophan [extracellular space] + H+ [extracellular space] <-> L-Tryptophan [cytosol] + H+ [cytosol]
   Genes: WP_129236710.1

27. formate transport in via proton symport
   Formate [extracellular space] + H+ [extracellular space] <-> Formate [cytosol] + H+ [cytosol]
   Genes: WP_205730422.1

28. Proton sodium antiport
   Na+ [extracellular space] + H+ [cytosol] <-> Na+ [cytosol] + H+ [extracellular space]
   Genes: WP_129236647.1 or WP_129236647.1 or WP_129237160.1

29. manganese transport in via proton symport, EC 2.A.55.-.-
   Mn2+ [extracellular space] + H+ [extracellular space] -> Mn2+ [cytosol] + H+ [cytosol]
   Genes: WP_240685299.1

30. cobalt (Co+2) transport via diffusion (extracellular to periplasm)
   Co2+ [cytosol] <-> Co2+ [extracellular space]
   Genes: WP_129237491.1

31. chloride (Cl-1) transport via diffusion (extracellular to periplasm)
   Cl- [cytosol] <-> Cl- [extracellular space]
   Genes: WP_240685288.1 or WP_240685288.1

32. Mercury (Hg+2) ABC transporter (periplasm)
   Hg2+ [cytosol] + H2O [cytosol] + ATP [cytosol] -> Hg2+ [extracellular space] + ADP [cytosol] + Phosphate [cytosol] + H+ [cytosol]
   Genes: WP_129237714.1

33. maltohexaose transport via ABC system (periplasm)
   Maltohexaose [extracellular space] + H2O [cytosol] + ATP [cytosol] -> ADP [cytosol] + Phosphate [cytosol] + H+ [cytosol] + Maltohexaose [cytosol]
   Genes: WP_129236638.1

34. TYRt6, EC 2.A.3.1.-
   L-Tyrosine [extracellular space] + H+ [extracellular space] <-> H+ [cytosol] + L-Tyrosine [cytosol]
   Genes: WP_129236710.1

35. Biotin ABC transporter
   BIOT [extracellular space] + H2O [cytosol] + ATP [cytosol] -> ADP [cytosol] + Phosphate [cytosol] + H+ [cytosol] + BIOT [cytosol]
   Genes: WP_129237887.1 or WP_129236703.1 or WP_129238040.1

36. Uracil permease, EC 2.A.40.-.-
   Uracil [extracellular space] + H+ [extracellular space] <-> H+ [cytosol] + Uracil [cytosol]
   Genes: WP_129237140.1

37. thiamine transport via ABC system, EC 7.6.2.p
   H2O [cytosol] + ATP [cytosol] + Thiamin [extracellular space] -> ADP [cytosol] + Phosphate [cytosol] + H+ [cytosol] + Thiamin [cytosol]
   Genes: WP_240685317.1 or (WP_129237192.1 and WP_129237191.1 and WP_129238303.1) or WP_240685317.1

38. PHEt6, EC 2.A.3.1.-
   L-Phenylalanine [extracellular space] + H+ [extracellular space] <-> L-Phenylalanine [cytosol] + H+ [cytosol]
   Genes: WP_129236710.1

39. cellobiose transport via PEP:Pyr PTS
   CELB [extracellular space] + Phosphoenolpyruvate [cytosol] <-> cellobiose 6-phoshate [cytosol] + Pyruvate [cytosol]
   Genes: WP_129236943.1

40. 2-Aminoethylphosphonate transport via ABC system
   Ciliatine [extracellular space] + H2O [cytosol] + ATP [cytosol] -> ADP [cytosol] + Phosphate [cytosol] + H+ [cytosol] + Ciliatine [cytosol]
   Genes: WP_205730406.1 or WP_129237828.1

41. D-alanyl-D-alanine (DalaDala) transport via ABC system (periplasm), EC 3.6.3.23
   Ala-Ala [extracellular space] + H2O [cytosol] + ATP [cytosol] -> ADP [cytosol] + Phosphate [cytosol] + H+ [cytosol] + Ala-Ala [cytosol]
   Genes: WP_034530770.1 or WP_129237845.1 or WP_129238285.1 or WP_033509783.1 or WP_129237111.1 or WP_129237112.1 or WP_240685211.1

42. ATP phosphohydrolase (ferric-ion-transporting), EC 3.6.3.30, 7.2.2.e
   fe3 [extracellular space] + H2O [cytosol] + ATP [cytosol] -> fe3 [cytosol] + ADP [cytosol] + Phosphate [cytosol] + H+ [cytosol]

43. CO2 transporter via diffusion
   CO2 [extracellular space] <-> CO2 [cytosol]

44. CoA transporter
   CoA [extracellular space] -> CoA [cytosol]

45. calcium transport in/out via proton antiporter, EC 2.A.19.-.-
   Ca2+ [extracellular space] + H+ [cytosol] -> Ca2+ [cytosol] + H+ [extracellular space]

46. NMN permease (periplasm)
   Nicotinamide ribonucleotide [extracellular space] -> Nicotinamide ribonucleotide [cytosol]

47. Transport of 7,8-diaminononanoate, extracellular
   7-8-Diaminononanoate [cytosol] + H+ [cytosol] -> H+ [extracellular space] + 7-8-Diaminononanoate [extracellular space]

48. S-adenosylmethionine permease SAM3
   S-Adenosyl-L-methionine [extracellular space] + H+ [extracellular space] -> S-Adenosyl-L-methionine [cytosol] + H+ [cytosol]

49. Heme transport via ABC system
   H2O [cytosol] + ATP [cytosol] + Heme [extracellular space] -> ADP [cytosol] + Phosphate [cytosol] + Heme [cytosol] + H+ [cytosol]

50. NADP transporter
   NADP [extracellular space] -> NADP [cytosol]

51. Transport of 8-amino-7-oxononanoate, extracellular
   H+ [extracellular space] + 8-Amino-7-oxononanoate [extracellular space] -> H+ [cytosol] + 8-Amino-7-oxononanoate [cytosol]

52. folate transport via proton simport
   H+ [extracellular space] + Folate [extracellular space] -> H+ [cytosol] + Folate [cytosol]

53. oligopeptide-transporting ATPase, EC 3.6.3.23, 3.A.1.5.-
   H2O [cytosol] + ATP [cytosol] + Ala-His [extracellular space] -> ADP [cytosol] + Phosphate [cytosol] + H+ [cytosol] + Ala-His [cytosol]

54. 1,2 diacylglycerol transport via flipping (periplasm to cytoplasm, n-C18:0)
   1,2-Diacyl-sn-glycerol dioctadecanoyl [extracellular space] -> 1,2-Diacyl-sn-glycerol dioctadecanoyl [cytosol]

55. Reduced glutathione via ABC system (periplasm), EC 7.4.2.i
   H2O [cytosol] + ATP [cytosol] + GSH [extracellular space] -> ADP [cytosol] + Phosphate [cytosol] + GSH [cytosol] + H+ [cytosol]

56. Copper transport via ABC system
   Cu2+ [extracellular space] + H2O [cytosol] + ATP [cytosol] -> Cu2+ [cytosol] + ADP [cytosol] + Phosphate [cytosol] + H+ [cytosol]
   Genes: WP_129237714.1

57. Copper-transporting ATPase, EC 3.6.3.-, 3.6.3.4, 3.A.3.-.-
   H2O [cytosol] + ATP [cytosol] + Cu2+ [cytosol] -> ADP [cytosol] + Phosphate [cytosol] + Cu2+ [extracellular space] + H+ [cytosol]
   Genes: WP_129237714.1

58. zinc transport via ABC system, EC 3.A.1.15.-, 7.2.2.s
   Zn2+ [extracellular space] + H2O [cytosol] + ATP [cytosol] -> Zn2+ [cytosol] + ADP [cytosol] + Phosphate [cytosol] + H+ [cytosol]
   Genes: WP_129237206.1 or WP_129237207.1 or WP_129237821.1 or WP_129237205.1

59. ZN2t4
   Zn2+ [cytosol] + H+ [extracellular space] + K+ [extracellular space] <-> Zn2+ [extracellular space] + H+ [cytosol] + K+ [cytosol]
   Genes: WP_129237000.1

60. magnesium transport in/out via permease (no H+), EC 1.A.35.-.-
   Mg [cytosol] <-> Mg [extracellular space]
   Genes: WP_129237491.1

61. Mg2+-importing ATPase, EC 3.6.3.2, 7.2.2.m
   H2O [cytosol] + ATP [cytosol] + Mg [extracellular space] -> ADP [cytosol] + Phosphate [cytosol] + H+ [cytosol] + Mg [cytosol]

62. magnesium (Mg+2) transport in/out via proton antiport (periplasm)
   2 H+ [cytosol] + Mg [extracellular space] -> 2 H+ [extracellular space] + Mg [cytosol]

63. cytochrome-aa oxidase (2 protons translocated)
   cytochrome-aa-red [cytosol] + 0.5 O2 [cytosol] + 4 H+ [cytosol] -> cytochrome-aa-ox [cytosol] + H2O [cytosol] + 2 H+ [extracellular space]

64. cytochrome-aa reductase (menaquinol: 2 protons)
   Menaquinol 8 [cytosol] + cytochrome-aa-ox [cytosol] -> 2 H+ [extracellular space] + Menaquinone 8 [cytosol] + cytochrome-aa-red [cytosol]

Genes: WP_043168992.1, WP_129237714.1, WP_129237221.1, WP_129237356.1, ABDZ49_RS01510, WP_129237297.1, WP_129237298.1, WP_034530770.1, WP_129237845.1, WP_129238285.1, WP_033509783.1, WP_129237111.1, WP_129237112.1, WP_240685211.1, WP_129236742.1, WP_240685254.1, WP_033509781.1, WP_129237844.1, WP_129238178.1, WP_033508316.1, WP_129237497.1, WP_129237166.1, WP_129236718.1, WP_129236813.1, WP_129237306.1, WP_129237720.1, WP_129237538.1, WP_164999791.1, WP_129238006.1, WP_129238008.1, WP_129237206.1, WP_129237207.1, WP_129237821.1, WP_129237205.1, WP_129237843.1, WP_129237228.1, WP_129237140.1, WP_129237725.1, WP_129236638.1, WP_129237369.1, WP_029680215.1, WP_240685187.1, WP_240685210.1, WP_129236580.1, WP_129236579.1, WP_129238174.1, WP_129236731.1, WP_129237084.1, WP_129236853.1, WP_238556892.1, WP_129238170.1, WP_129237851.1, WP_129237880.1, WP_164999803.1, WP_238556883.1, WP_240685246.1, WP_129238147.1, WP_129236890.1, WP_129236765.1, WP_129236732.1, WP_129236891.1, WP_129238146.1, WP_129236927.1, WP_205730443.1, WP_129236712.1, WP_033508783.1, WP_129236766.1, WP_033509606.1, WP_033508186.1, WP_015512526.1, WP_129237956.1, WP_240685230.1, WP_129236642.1, WP_129237879.1, WP_129236854.1, WP_129237085.1, WP_240685238.1, WP_129236578.1, WP_129237000.1, WP_129236710.1, WP_205730422.1, WP_129236647.1, WP_129237160.1, WP_240685299.1, WP_129237491.1, WP_240685288.1, WP_129237887.1, WP_129236703.1, WP_129238040.1, WP_240685317.1, WP_129237192.1, WP_129237191.1, WP_129238303.1, WP_129236943.1, WP_205730406.1, WP_129237828.1

Subsystem: Transport